One subsystem of Lreu_LR3 (Lactobacillus_reuteri_MM41A_GEM), a genome-scale metabolic model of Limosilactobacillus reuteri: 7 reactions and 5 genes.
The model file names no subsystems; reactions are grouped by the subsystem or pathway that their identifiers have in BiGG, VMH, KEGG or MetaCyc, so a group may be only a fragment of its pathway.

reaction | equation | compartment | EC | gene rule | PMID
Hydroxymethylglutaryl CoA reductase | CoA + R Mevalonate + 2 NADP+ ⇌ 2 H+ + Hydroxymethylglutaryl CoA + 2 NADPH | cytosol | 1.1.1.34 | DKZ29_04825 or DKZ29_10660 | -
Mevalonate kinase  atp | ATP + R Mevalonate → R 5 Phosphomevalonate + ADP + H+ | cytosol | 2.7.1.36 | DKZ29_03110 | -
phosphomevalonate kinase | R 5 Phosphomevalonate + ATP → R 5 Diphosphomevalonate + ADP | cytosol | 2.7.4.2 | DKZ29_03120 | -
Diphosphomevalonate decarboxylase | R 5 Diphosphomevalonate + ATP → ADP + CO2 + Isopentenyl diphosphate + Phosphate | cytosol | 4.1.1.33 | DKZ29_03115 | -
mevalonate kinase (ctp) | CTP + R Mevalonate → R 5 Phosphomevalonate + CDP + H+ | cytosol | 2.7.1.36 | DKZ29_03110 | -
mevalonate kinase (gtp) | GTP + R Mevalonate → R 5 Phosphomevalonate + GDP + H+ | cytosol | 2.7.1.36 | DKZ29_03110 | -
mevalonate kinase (utp) | R Mevalonate + UTP → R 5 Phosphomevalonate + H+ + UDP | cytosol | 2.7.1.36 | DKZ29_03110 | -

Genes: DKZ29_03115, DKZ29_04825, DKZ29_10660, DKZ29_03110, DKZ29_03120

Subsystem: Sterol Biosynthesis